bin46.mdl (vicru93/Community-scale-metabolic-modelling-in-AD): Cysteine and methionine metabolism
Organism: an organism or community that the file does not name
13 reactions and 43 genes.
The model file names no subsystems; reactions are grouped by the subsystem or pathway that their identifiers have in BiGG, VMH, KEGG or MetaCyc, so a group may be only a fragment of its pathway.

1. acetyl-CoA:L-serine O-acetyltransferase, EC 2.3.1.30
   Acetyl-CoA + L-Serine → CoA + O-Acetyl-L-serine  (cytosol)
   Genes: bin46.fa_assembly.RAST.CDS.1595_mRNA and bin46.fa_assembly.RAST.CDS.402_mRNA and bin46.fa_assembly.RAST.CDS.402 and bin46.fa_assembly.RAST.CDS.705_mRNA and bin46.fa_assembly.RAST.CDS.1595 and bin46.fa_assembly.RAST.CDS.705
   Rhea 24563; KEGG R00586; MetaNetX MNXR104275

2. O3-acetyl-L-serine:hydrogen-sulfide 2-amino-2-carboxyethyltransferase, EC 2.5.1.47, 2.5.1.65
   H2S + O-Acetyl-L-serine → Acetate + L-Cysteine  (cytosol)
   Genes: bin46.fa_assembly.RAST.CDS.1005 and bin46.fa_assembly.RAST.CDS.2219_mRNA and bin46.fa_assembly.RAST.CDS.2219 and bin46.fa_assembly.RAST.CDS.1005_mRNA
   Rhea 14832; KEGG R00897; MetaNetX MNXR97007

3. L-Cysteine:2-oxoglutarate aminotransferase, EC 2.6.1.3, 2.6.1.1
   2-Oxoglutarate + L-Cysteine ⇌ L-Glutamate + Mercaptopyruvate  (cytosol)
   Genes: bin46.fa_assembly.RAST.CDS.2948_mRNA and bin46.fa_assembly.RAST.CDS.2948 and bin46.fa_assembly.RAST.CDS.715_mRNA and bin46.fa_assembly.RAST.CDS.418 and bin46.fa_assembly.RAST.CDS.715
   Rhea 17444; KEGG R00895; MetaNetX MNXR96990

4. L-Cysteate:2-oxoglutarate aminotransferase, EC 2.6.1.1
   2-Oxoglutarate + L-Cysteate ⇌ L-Glutamate + 3-Sulfopyruvate  (cytosol)
   Genes: bin46.fa_assembly.RAST.CDS.2948_mRNA and bin46.fa_assembly.RAST.CDS.2948 and bin46.fa_assembly.RAST.CDS.715_mRNA and bin46.fa_assembly.RAST.CDS.418 and bin46.fa_assembly.RAST.CDS.715
   KEGG R02433; MetaNetX MNXR95161

5. S-Adenosyl-L-homocysteine hydrolase, EC 3.3.1.1
   H2O + S-Adenosyl-homocysteine → Homocysteine + Adenosine  (cytosol)
   Genes: bin46.fa_assembly.RAST.CDS.1891 and bin46.fa_assembly.RAST.CDS.2018_mRNA and bin46.fa_assembly.RAST.CDS.2495 and bin46.fa_assembly.RAST.CDS.2748 and bin46.fa_assembly.RAST.CDS.2495_mRNA and bin46.fa_assembly.RAST.CDS.2018 and bin46.fa_assembly.RAST.CDS.1891_mRNA and bin46.fa_assembly.RAST.CDS.2748_mRNA
   Rhea 21711; KEGG R00192; MetaNetX MNXR95492, MNXR138021

6. 5-Methyltetrahydropteroyltri-L-glutamate:L-homocysteine S-methyltransferase, EC 2.1.1.14
   Homocysteine + 5-Methyltetrahydropteroyltri-L-glutamate ⇌ L-Methionine + Tetrahydropteroyltri-L-glutamate  (cytosol)
   Genes: bin46.fa_assembly.RAST.CDS.1462 and bin46.fa_assembly.RAST.CDS.1462_mRNA
   Rhea 21199; KEGG R04405; MetaNetX MNXR101555, MNXR138611

7. ATP:L-methionine S-adenosyltransferase, EC 2.5.1.6
   H2O + ATP + L-Methionine → Phosphate + PPi + S-Adenosyl-L-methionine + H+  (cytosol)
   Genes: (bin46.fa_assembly.RAST.CDS.1724_mRNA and bin46.fa_assembly.RAST.CDS.1724 and bin46.fa_assembly.RAST.CDS.3664_mRNA and bin46.fa_assembly.RAST.CDS.3664) or (bin46.fa_assembly.RAST.CDS.2763 and bin46.fa_assembly.RAST.CDS.2763_mRNA)
   Rhea 21081, 21083; KEGG R00177; MetaNetX MNXR101407

8. S-adenosyl-L-methionine carboxy-lyase [(5-deoxy-5-adenosyl)(3-aminopropyl)methylsulfonium-forming], EC 4.1.1.50
   S-Adenosyl-L-methionine + H+ → CO2 + S-Adenosylmethioninamine  (cytosol)
   Rhea 15982, 15984; KEGG R00178; MetaNetX MNXR95455

9. S-Adenosylmethioninamine:putrescine 3-aminopropyltransferase, EC 2.5.1.16
   S-Adenosylmethioninamine + Putrescine → H+ + 5-Methylthioadenosine + Spermidine  (cytosol)
   Rhea 12724; KEGG R01920; MetaNetX MNXR95860

10. S-methyl-5'-thioadenosine:phosphate S-methyl-5-thio-alpha-D-ribosyl-transferase, EC 2.4.2.28
   Phosphate + 5-Methylthioadenosine ⇌ Adenine + methylthioribose-1-phosphate  (cytosol)
   Genes: bin46.fa_assembly.RAST.CDS.579_mRNA and bin46.fa_assembly.RAST.CDS.579
   Rhea 11855, 11853; KEGG R01402; MetaNetX MNXR101745

11. 5-Methylthio-5-deoxy-D-ribose-1-phosphate ketol-isomerase, EC 5.3.1.23
   methylthioribose-1-phosphate ⇌ methylthioribulose-1-phosphate  (cytosol)
   Genes: bin46.fa_assembly.RAST.CDS.578_mRNA and bin46.fa_assembly.RAST.CDS.2017_mRNA and bin46.fa_assembly.RAST.CDS.2796_mRNA and bin46.fa_assembly.RAST.CDS.578 and bin46.fa_assembly.RAST.CDS.2796 and bin46.fa_assembly.RAST.CDS.2017
   Rhea 19990, 19992; KEGG R04420; MetaNetX MNXR101759

12. Methylthioadenosine methylthioribohydrolase, EC 3.2.2.16, 3.2.2.9
   H2O + 5-Methylthioadenosine → 5-Methylthio-D-ribose + Adenine  (cytosol)
   Rhea 13618, 13620; KEGG R01401; MetaNetX MNXR101744, MNXR138642

13. 5-Methyltetrahydrofolate:L-homocysteine S-methyltransferase, EC 2.1.1.13
   Homocysteine + 5-Methyltetrahydrofolate ⇌ L-Methionine + Tetrahydrofolate  (cytosol)
   Genes: bin46.fa_assembly.RAST.CDS.3436 and bin46.fa_assembly.RAST.CDS.2961 and bin46.fa_assembly.RAST.CDS.2961_mRNA and bin46.fa_assembly.RAST.CDS.3436_mRNA
   Rhea 11173, 11175; KEGG R00946; MetaNetX MNXR139019, MNXR141853